Water-water cycle in an organism or community that the file does not name (part 1 of 6)
Subsystem of Model Exported from COBRA Toolbox (emilpaulitz/PCM), a genome-scale metabolic model of an organism or community that the file does not name. It holds 219 reactions and 56 genes.

1. Mehler reaction, oxygen reduction from PSI, EC 1.97.1.12
   O2, oxygen + Reduced ferredoxin + 0.0101766 prot_G00091 + 0.00905254 prot_G00117 + 0.00779213 prot_G00187 + 0.0144818 prot_G00348 + 0.0110178 prot_G00487 + 0.00904034 prot_G00722 + 0.01352 prot_G01011 + 0.0137037 prot_G01017 + 0.00888745 prot_G01075 + 0.0110085 prot_G01315 + 0.0500043 prot_G01579 + 0.0496691 prot_G01590 + 0.00296727 prot_P56768 + 0.00359532 prot_P56769 + 0.00648722 prot_P62090 -> Oxidized ferredoxin + Superoxide  (chloroplast)
   Genes: ATN13_CG10220 and ATN13_CG10370 and AtCg00510 and AtCg00630 and AtCg01060 and ATN13_1G17290 and ATN13_1G37210 and ATN13_1G38170 and ATN13_1G50420 and ATN13_2G45890 and ATN13_3G25340 and ATN13_4G12960 and ATN13_4G19840 and ATN13_4G35940 and ATN13_5G62850

2. photosystem I, EC 1.97.1.12
   Oxidized ferredoxin + Photon + Reduced plastocyanin + 0.0101766 prot_G00091 + 0.00905254 prot_G00117 + 0.00779213 prot_G00187 + 0.0144818 prot_G00348 + 0.0110178 prot_G00487 + 0.00904034 prot_G00722 + 0.01352 prot_G01011 + 0.0137037 prot_G01017 + 0.00888745 prot_G01075 + 0.0110085 prot_G01315 + 0.0500043 prot_G01579 + 0.0496691 prot_G01590 + 0.00296727 prot_P56768 + 0.00359532 prot_P56769 + 0.00648722 prot_P62090 -> Reduced ferredoxin + Oxidized plastocyanin  (chloroplast)
   Genes: ATN13_CG10220 and ATN13_CG10370 and AtCg00510 and AtCg00630 and AtCg01060 and ATN13_1G17290 and ATN13_1G37210 and ATN13_1G38170 and ATN13_1G50420 and ATN13_2G45890 and ATN13_3G25340 and ATN13_4G12960 and ATN13_4G19840 and ATN13_4G35940 and ATN13_5G62850

3. Mehler reaction, oxygen reduction from PSI, EC 1.97.1.12
   O2, oxygen + Reduced ferredoxin + 0.0101766 prot_G00091 + 0.00905254 prot_G00117 + 0.00908125 prot_G00119 + 0.00779213 prot_G00187 + 0.0144818 prot_G00348 + 0.0110178 prot_G00487 + 0.01352 prot_G01011 + 0.0137037 prot_G01017 + 0.00888745 prot_G01075 + 0.0110085 prot_G01315 + 0.0500043 prot_G01579 + 0.0496691 prot_G01590 + 0.00296727 prot_P56768 + 0.00359532 prot_P56769 + 0.00648722 prot_P62090 -> Oxidized ferredoxin + Superoxide  (chloroplast)
   Genes: ATN13_CG10220 and ATN13_CG10370 and AtCg00510 and AtCg00630 and AtCg01060 and ATN13_1G17290 and ATN13_1G37210 and ATN13_1G38170 and ATN13_1G47870 and ATN13_1G50420 and ATN13_2G45890 and ATN13_4G12960 and ATN13_4G19840 and ATN13_4G35940 and ATN13_5G62850

4. photosystem I, EC 1.97.1.12
   Oxidized ferredoxin + Photon + Reduced plastocyanin + 0.0101766 prot_G00091 + 0.00905254 prot_G00117 + 0.00908125 prot_G00119 + 0.00779213 prot_G00187 + 0.0144818 prot_G00348 + 0.0110178 prot_G00487 + 0.01352 prot_G01011 + 0.0137037 prot_G01017 + 0.00888745 prot_G01075 + 0.0110085 prot_G01315 + 0.0500043 prot_G01579 + 0.0496691 prot_G01590 + 0.00296727 prot_P56768 + 0.00359532 prot_P56769 + 0.00648722 prot_P62090 -> Reduced ferredoxin + Oxidized plastocyanin  (chloroplast)
   Genes: ATN13_CG10220 and ATN13_CG10370 and AtCg00510 and AtCg00630 and AtCg01060 and ATN13_1G17290 and ATN13_1G37210 and ATN13_1G38170 and ATN13_1G47870 and ATN13_1G50420 and ATN13_2G45890 and ATN13_4G12960 and ATN13_4G19840 and ATN13_4G35940 and ATN13_5G62850

5. Mehler reaction, oxygen reduction from PSI, EC 1.97.1.12
   O2, oxygen + Reduced ferredoxin + 0.0101766 prot_G00091 + 0.00905254 prot_G00117 + 0.00908125 prot_G00119 + 0.00779213 prot_G00187 + 0.0144818 prot_G00348 + 0.0110178 prot_G00487 + 0.01352 prot_G01011 + 0.0137037 prot_G01017 + 0.00888745 prot_G01075 + 0.0110085 prot_G01315 + 0.0496691 prot_G01561 + 0.0500043 prot_G01614 + 0.00296727 prot_P56768 + 0.00359532 prot_P56769 + 0.00648722 prot_P62090 -> Oxidized ferredoxin + Superoxide  (chloroplast)
   Genes: ATN13_CG10210 and ATN13_CG10380 and AtCg00510 and AtCg00630 and AtCg01060 and ATN13_1G17290 and ATN13_1G37210 and ATN13_1G38170 and ATN13_1G47870 and ATN13_1G50420 and ATN13_2G45890 and ATN13_4G12960 and ATN13_4G19840 and ATN13_4G35940 and ATN13_5G62850

6. photosystem I, EC 1.97.1.12
   Oxidized ferredoxin + Photon + Reduced plastocyanin + 0.0101766 prot_G00091 + 0.00905254 prot_G00117 + 0.00908125 prot_G00119 + 0.00779213 prot_G00187 + 0.0144818 prot_G00348 + 0.0110178 prot_G00487 + 0.01352 prot_G01011 + 0.0137037 prot_G01017 + 0.00888745 prot_G01075 + 0.0110085 prot_G01315 + 0.0496691 prot_G01561 + 0.0500043 prot_G01614 + 0.00296727 prot_P56768 + 0.00359532 prot_P56769 + 0.00648722 prot_P62090 -> Reduced ferredoxin + Oxidized plastocyanin  (chloroplast)
   Genes: ATN13_CG10210 and ATN13_CG10380 and AtCg00510 and AtCg00630 and AtCg01060 and ATN13_1G17290 and ATN13_1G37210 and ATN13_1G38170 and ATN13_1G47870 and ATN13_1G50420 and ATN13_2G45890 and ATN13_4G12960 and ATN13_4G19840 and ATN13_4G35940 and ATN13_5G62850

7. Mehler reaction, oxygen reduction from PSI, EC 1.97.1.12
   O2, oxygen + Reduced ferredoxin + 0.0101766 prot_G00091 + 0.00905254 prot_G00117 + 0.00908125 prot_G00119 + 0.00779213 prot_G00187 + 0.0144818 prot_G00348 + 0.0110178 prot_G00487 + 0.01352 prot_G01011 + 0.0137037 prot_G01017 + 0.00888745 prot_G01075 + 0.0110085 prot_G01315 + 0.0496691 prot_G01590 + 0.0369064 prot_G01601 + 0.00296727 prot_P56768 + 0.00359532 prot_P56769 + 0.00648722 prot_P62090 -> Oxidized ferredoxin + Superoxide  (chloroplast)
   Genes: ATN13_CG10110 and ATN13_CG10370 and AtCg00510 and AtCg00630 and AtCg01060 and ATN13_1G17290 and ATN13_1G37210 and ATN13_1G38170 and ATN13_1G47870 and ATN13_1G50420 and ATN13_2G45890 and ATN13_4G12960 and ATN13_4G19840 and ATN13_4G35940 and ATN13_5G62850

8. photosystem I, EC 1.97.1.12
   Oxidized ferredoxin + Photon + Reduced plastocyanin + 0.0101766 prot_G00091 + 0.00905254 prot_G00117 + 0.00908125 prot_G00119 + 0.00779213 prot_G00187 + 0.0144818 prot_G00348 + 0.0110178 prot_G00487 + 0.01352 prot_G01011 + 0.0137037 prot_G01017 + 0.00888745 prot_G01075 + 0.0110085 prot_G01315 + 0.0496691 prot_G01590 + 0.0369064 prot_G01601 + 0.00296727 prot_P56768 + 0.00359532 prot_P56769 + 0.00648722 prot_P62090 -> Reduced ferredoxin + Oxidized plastocyanin  (chloroplast)
   Genes: ATN13_CG10110 and ATN13_CG10370 and AtCg00510 and AtCg00630 and AtCg01060 and ATN13_1G17290 and ATN13_1G37210 and ATN13_1G38170 and ATN13_1G47870 and ATN13_1G50420 and ATN13_2G45890 and ATN13_4G12960 and ATN13_4G19840 and ATN13_4G35940 and ATN13_5G62850

9. Mehler reaction, oxygen reduction from PSI, EC 1.97.1.12
   O2, oxygen + Reduced ferredoxin + 0.0101766 prot_G00091 + 0.00905254 prot_G00117 + 0.00908125 prot_G00119 + 0.00779213 prot_G00187 + 0.0144818 prot_G00348 + 0.0110178 prot_G00487 + 0.01352 prot_G01011 + 0.0137037 prot_G01017 + 0.00888745 prot_G01075 + 0.0110085 prot_G01315 + 0.0500043 prot_G01614 + 0.0496691 prot_G01636 + 0.00296727 prot_P56768 + 0.00359532 prot_P56769 + 0.00648722 prot_P62090 -> Oxidized ferredoxin + Superoxide  (chloroplast)
   Genes: ATN13_CG10100 and ATN13_CG10380 and AtCg00510 and AtCg00630 and AtCg01060 and ATN13_1G17290 and ATN13_1G37210 and ATN13_1G38170 and ATN13_1G47870 and ATN13_1G50420 and ATN13_2G45890 and ATN13_4G12960 and ATN13_4G19840 and ATN13_4G35940 and ATN13_5G62850

10. photosystem I, EC 1.97.1.12
   Oxidized ferredoxin + Photon + Reduced plastocyanin + 0.0101766 prot_G00091 + 0.00905254 prot_G00117 + 0.00908125 prot_G00119 + 0.00779213 prot_G00187 + 0.0144818 prot_G00348 + 0.0110178 prot_G00487 + 0.01352 prot_G01011 + 0.0137037 prot_G01017 + 0.00888745 prot_G01075 + 0.0110085 prot_G01315 + 0.0500043 prot_G01614 + 0.0496691 prot_G01636 + 0.00296727 prot_P56768 + 0.00359532 prot_P56769 + 0.00648722 prot_P62090 -> Reduced ferredoxin + Oxidized plastocyanin  (chloroplast)
   Genes: ATN13_CG10100 and ATN13_CG10380 and AtCg00510 and AtCg00630 and AtCg01060 and ATN13_1G17290 and ATN13_1G37210 and ATN13_1G38170 and ATN13_1G47870 and ATN13_1G50420 and ATN13_2G45890 and ATN13_4G12960 and ATN13_4G19840 and ATN13_4G35940 and ATN13_5G62850

11. Mehler reaction, oxygen reduction from PSI, EC 1.97.1.12
   O2, oxygen + Reduced ferredoxin + 0.0101766 prot_G00091 + 0.00905254 prot_G00117 + 0.00908125 prot_G00119 + 0.00779213 prot_G00187 + 0.0144818 prot_G00348 + 0.0110178 prot_G00487 + 0.01352 prot_G01011 + 0.0137037 prot_G01017 + 0.00888745 prot_G01075 + 0.0110085 prot_G01315 + 0.0496691 prot_G01561 + 0.0500043 prot_G01579 + 0.00296727 prot_P56768 + 0.00359532 prot_P56769 + 0.00648722 prot_P62090 -> Oxidized ferredoxin + Superoxide  (chloroplast)
   Genes: ATN13_CG10210 and ATN13_CG10220 and AtCg00510 and AtCg00630 and AtCg01060 and ATN13_1G17290 and ATN13_1G37210 and ATN13_1G38170 and ATN13_1G47870 and ATN13_1G50420 and ATN13_2G45890 and ATN13_4G12960 and ATN13_4G19840 and ATN13_4G35940 and ATN13_5G62850

12. photosystem I, EC 1.97.1.12
   Oxidized ferredoxin + Photon + Reduced plastocyanin + 0.0101766 prot_G00091 + 0.00905254 prot_G00117 + 0.00908125 prot_G00119 + 0.00779213 prot_G00187 + 0.0144818 prot_G00348 + 0.0110178 prot_G00487 + 0.01352 prot_G01011 + 0.0137037 prot_G01017 + 0.00888745 prot_G01075 + 0.0110085 prot_G01315 + 0.0496691 prot_G01561 + 0.0500043 prot_G01579 + 0.00296727 prot_P56768 + 0.00359532 prot_P56769 + 0.00648722 prot_P62090 -> Reduced ferredoxin + Oxidized plastocyanin  (chloroplast)
   Genes: ATN13_CG10210 and ATN13_CG10220 and AtCg00510 and AtCg00630 and AtCg01060 and ATN13_1G17290 and ATN13_1G37210 and ATN13_1G38170 and ATN13_1G47870 and ATN13_1G50420 and ATN13_2G45890 and ATN13_4G12960 and ATN13_4G19840 and ATN13_4G35940 and ATN13_5G62850

13. Mehler reaction, oxygen reduction from PSI, EC 1.97.1.12
   O2, oxygen + Reduced ferredoxin + 0.0101766 prot_G00091 + 0.00905254 prot_G00117 + 0.00908125 prot_G00119 + 0.00779213 prot_G00187 + 0.0144818 prot_G00348 + 0.0110178 prot_G00487 + 0.01352 prot_G01011 + 0.0137037 prot_G01017 + 0.00888745 prot_G01075 + 0.0110085 prot_G01315 + 0.0496691 prot_G01561 + 0.0369064 prot_G01601 + 0.00296727 prot_P56768 + 0.00359532 prot_P56769 + 0.00648722 prot_P62090 -> Oxidized ferredoxin + Superoxide  (chloroplast)
   Genes: ATN13_CG10110 and ATN13_CG10210 and AtCg00510 and AtCg00630 and AtCg01060 and ATN13_1G17290 and ATN13_1G37210 and ATN13_1G38170 and ATN13_1G47870 and ATN13_1G50420 and ATN13_2G45890 and ATN13_4G12960 and ATN13_4G19840 and ATN13_4G35940 and ATN13_5G62850

14. photosystem I, EC 1.97.1.12
   Oxidized ferredoxin + Photon + Reduced plastocyanin + 0.0101766 prot_G00091 + 0.00905254 prot_G00117 + 0.00908125 prot_G00119 + 0.00779213 prot_G00187 + 0.0144818 prot_G00348 + 0.0110178 prot_G00487 + 0.01352 prot_G01011 + 0.0137037 prot_G01017 + 0.00888745 prot_G01075 + 0.0110085 prot_G01315 + 0.0496691 prot_G01561 + 0.0369064 prot_G01601 + 0.00296727 prot_P56768 + 0.00359532 prot_P56769 + 0.00648722 prot_P62090 -> Reduced ferredoxin + Oxidized plastocyanin  (chloroplast)
   Genes: ATN13_CG10110 and ATN13_CG10210 and AtCg00510 and AtCg00630 and AtCg01060 and ATN13_1G17290 and ATN13_1G37210 and ATN13_1G38170 and ATN13_1G47870 and ATN13_1G50420 and ATN13_2G45890 and ATN13_4G12960 and ATN13_4G19840 and ATN13_4G35940 and ATN13_5G62850

15. Mehler reaction, oxygen reduction from PSI, EC 1.97.1.12
   O2, oxygen + Reduced ferredoxin + 0.0101766 prot_G00091 + 0.00905254 prot_G00117 + 0.00908125 prot_G00119 + 0.00779213 prot_G00187 + 0.0144818 prot_G00348 + 0.0110178 prot_G00487 + 0.01352 prot_G01011 + 0.0137037 prot_G01017 + 0.00888745 prot_G01075 + 0.0110085 prot_G01315 + 0.0500043 prot_G01579 + 0.0496691 prot_G01636 + 0.00296727 prot_P56768 + 0.00359532 prot_P56769 + 0.00648722 prot_P62090 -> Oxidized ferredoxin + Superoxide  (chloroplast)
   Genes: ATN13_CG10100 and ATN13_CG10220 and AtCg00510 and AtCg00630 and AtCg01060 and ATN13_1G17290 and ATN13_1G37210 and ATN13_1G38170 and ATN13_1G47870 and ATN13_1G50420 and ATN13_2G45890 and ATN13_4G12960 and ATN13_4G19840 and ATN13_4G35940 and ATN13_5G62850

16. photosystem I, EC 1.97.1.12
   Oxidized ferredoxin + Photon + Reduced plastocyanin + 0.0101766 prot_G00091 + 0.00905254 prot_G00117 + 0.00908125 prot_G00119 + 0.00779213 prot_G00187 + 0.0144818 prot_G00348 + 0.0110178 prot_G00487 + 0.01352 prot_G01011 + 0.0137037 prot_G01017 + 0.00888745 prot_G01075 + 0.0110085 prot_G01315 + 0.0500043 prot_G01579 + 0.0496691 prot_G01636 + 0.00296727 prot_P56768 + 0.00359532 prot_P56769 + 0.00648722 prot_P62090 -> Reduced ferredoxin + Oxidized plastocyanin  (chloroplast)
   Genes: ATN13_CG10100 and ATN13_CG10220 and AtCg00510 and AtCg00630 and AtCg01060 and ATN13_1G17290 and ATN13_1G37210 and ATN13_1G38170 and ATN13_1G47870 and ATN13_1G50420 and ATN13_2G45890 and ATN13_4G12960 and ATN13_4G19840 and ATN13_4G35940 and ATN13_5G62850

17. Mehler reaction, oxygen reduction from PSI, EC 1.97.1.12
   O2, oxygen + Reduced ferredoxin + 0.0101766 prot_G00091 + 0.00905254 prot_G00117 + 0.00908125 prot_G00119 + 0.00779213 prot_G00187 + 0.0144818 prot_G00348 + 0.0110178 prot_G00487 + 0.01352 prot_G01011 + 0.0137037 prot_G01017 + 0.00888745 prot_G01075 + 0.0110085 prot_G01315 + 0.0369064 prot_G01601 + 0.0496691 prot_G01636 + 0.00296727 prot_P56768 + 0.00359532 prot_P56769 + 0.00648722 prot_P62090 -> Oxidized ferredoxin + Superoxide  (chloroplast)
   Genes: ATN13_CG10100 and ATN13_CG10110 and AtCg00510 and AtCg00630 and AtCg01060 and ATN13_1G17290 and ATN13_1G37210 and ATN13_1G38170 and ATN13_1G47870 and ATN13_1G50420 and ATN13_2G45890 and ATN13_4G12960 and ATN13_4G19840 and ATN13_4G35940 and ATN13_5G62850

18. photosystem I, EC 1.97.1.12
   Oxidized ferredoxin + Photon + Reduced plastocyanin + 0.0101766 prot_G00091 + 0.00905254 prot_G00117 + 0.00908125 prot_G00119 + 0.00779213 prot_G00187 + 0.0144818 prot_G00348 + 0.0110178 prot_G00487 + 0.01352 prot_G01011 + 0.0137037 prot_G01017 + 0.00888745 prot_G01075 + 0.0110085 prot_G01315 + 0.0369064 prot_G01601 + 0.0496691 prot_G01636 + 0.00296727 prot_P56768 + 0.00359532 prot_P56769 + 0.00648722 prot_P62090 -> Reduced ferredoxin + Oxidized plastocyanin  (chloroplast)
   Genes: ATN13_CG10100 and ATN13_CG10110 and AtCg00510 and AtCg00630 and AtCg01060 and ATN13_1G17290 and ATN13_1G37210 and ATN13_1G38170 and ATN13_1G47870 and ATN13_1G50420 and ATN13_2G45890 and ATN13_4G12960 and ATN13_4G19840 and ATN13_4G35940 and ATN13_5G62850

19. Mehler reaction, oxygen reduction from PSI, EC 1.97.1.12
   O2, oxygen + Reduced ferredoxin + 0.0101766 prot_G00091 + 0.00905254 prot_G00117 + 0.00779213 prot_G00187 + 0.0144818 prot_G00348 + 0.0110178 prot_G00487 + 0.00900086 prot_G00507 + 0.00904034 prot_G00722 + 0.01352 prot_G01011 + 0.0137037 prot_G01017 + 0.0110085 prot_G01315 + 0.0496691 prot_G01590 + 0.0500043 prot_G01614 + 0.00296727 prot_P56768 + 0.00359532 prot_P56769 + 0.00648722 prot_P62090 -> Oxidized ferredoxin + Superoxide  (chloroplast)
   Genes: ATN13_CG10370 and ATN13_CG10380 and AtCg00510 and AtCg00630 and AtCg01060 and ATN13_1G17290 and ATN13_1G37210 and ATN13_1G38170 and ATN13_1G50420 and ATN13_2G20140 and ATN13_2G45890 and ATN13_3G25340 and ATN13_4G12960 and ATN13_4G19840 and ATN13_5G62850

20. photosystem I, EC 1.97.1.12
   Oxidized ferredoxin + Photon + Reduced plastocyanin + 0.0101766 prot_G00091 + 0.00905254 prot_G00117 + 0.00779213 prot_G00187 + 0.0144818 prot_G00348 + 0.0110178 prot_G00487 + 0.00900086 prot_G00507 + 0.00904034 prot_G00722 + 0.01352 prot_G01011 + 0.0137037 prot_G01017 + 0.0110085 prot_G01315 + 0.0496691 prot_G01590 + 0.0500043 prot_G01614 + 0.00296727 prot_P56768 + 0.00359532 prot_P56769 + 0.00648722 prot_P62090 -> Reduced ferredoxin + Oxidized plastocyanin  (chloroplast)
   Genes: ATN13_CG10370 and ATN13_CG10380 and AtCg00510 and AtCg00630 and AtCg01060 and ATN13_1G17290 and ATN13_1G37210 and ATN13_1G38170 and ATN13_1G50420 and ATN13_2G20140 and ATN13_2G45890 and ATN13_3G25340 and ATN13_4G12960 and ATN13_4G19840 and ATN13_5G62850

21. Mehler reaction, oxygen reduction from PSI, EC 1.97.1.12
   O2, oxygen + Reduced ferredoxin + 0.0101766 prot_G00091 + 0.00905254 prot_G00117 + 0.00779213 prot_G00187 + 0.0144818 prot_G00348 + 0.0110178 prot_G00487 + 0.00900086 prot_G00507 + 0.00904034 prot_G00722 + 0.01352 prot_G01011 + 0.0137037 prot_G01017 + 0.0110085 prot_G01315 + 0.0500043 prot_G01579 + 0.0496691 prot_G01590 + 0.00296727 prot_P56768 + 0.00359532 prot_P56769 + 0.00648722 prot_P62090 -> Oxidized ferredoxin + Superoxide  (chloroplast)
   Genes: ATN13_CG10220 and ATN13_CG10370 and AtCg00510 and AtCg00630 and AtCg01060 and ATN13_1G17290 and ATN13_1G37210 and ATN13_1G38170 and ATN13_1G50420 and ATN13_2G20140 and ATN13_2G45890 and ATN13_3G25340 and ATN13_4G12960 and ATN13_4G19840 and ATN13_5G62850

22. photosystem I, EC 1.97.1.12
   Oxidized ferredoxin + Photon + Reduced plastocyanin + 0.0101766 prot_G00091 + 0.00905254 prot_G00117 + 0.00779213 prot_G00187 + 0.0144818 prot_G00348 + 0.0110178 prot_G00487 + 0.00900086 prot_G00507 + 0.00904034 prot_G00722 + 0.01352 prot_G01011 + 0.0137037 prot_G01017 + 0.0110085 prot_G01315 + 0.0500043 prot_G01579 + 0.0496691 prot_G01590 + 0.00296727 prot_P56768 + 0.00359532 prot_P56769 + 0.00648722 prot_P62090 -> Reduced ferredoxin + Oxidized plastocyanin  (chloroplast)
   Genes: ATN13_CG10220 and ATN13_CG10370 and AtCg00510 and AtCg00630 and AtCg01060 and ATN13_1G17290 and ATN13_1G37210 and ATN13_1G38170 and ATN13_1G50420 and ATN13_2G20140 and ATN13_2G45890 and ATN13_3G25340 and ATN13_4G12960 and ATN13_4G19840 and ATN13_5G62850

23. Mehler reaction, oxygen reduction from PSI, EC 1.97.1.12
   O2, oxygen + Reduced ferredoxin + 0.0101766 prot_G00091 + 0.00905254 prot_G00117 + 0.00779213 prot_G00187 + 0.0144818 prot_G00348 + 0.0110178 prot_G00487 + 0.00904034 prot_G00722 + 0.01352 prot_G01011 + 0.0137037 prot_G01017 + 0.00888745 prot_G01075 + 0.0110085 prot_G01315 + 0.0496691 prot_G01561 + 0.0500043 prot_G01614 + 0.00296727 prot_P56768 + 0.00359532 prot_P56769 + 0.00648722 prot_P62090 -> Oxidized ferredoxin + Superoxide  (chloroplast)
   Genes: ATN13_CG10210 and ATN13_CG10380 and AtCg00510 and AtCg00630 and AtCg01060 and ATN13_1G17290 and ATN13_1G37210 and ATN13_1G38170 and ATN13_1G50420 and ATN13_2G45890 and ATN13_3G25340 and ATN13_4G12960 and ATN13_4G19840 and ATN13_4G35940 and ATN13_5G62850

24. photosystem I, EC 1.97.1.12
   Oxidized ferredoxin + Photon + Reduced plastocyanin + 0.0101766 prot_G00091 + 0.00905254 prot_G00117 + 0.00779213 prot_G00187 + 0.0144818 prot_G00348 + 0.0110178 prot_G00487 + 0.00904034 prot_G00722 + 0.01352 prot_G01011 + 0.0137037 prot_G01017 + 0.00888745 prot_G01075 + 0.0110085 prot_G01315 + 0.0496691 prot_G01561 + 0.0500043 prot_G01614 + 0.00296727 prot_P56768 + 0.00359532 prot_P56769 + 0.00648722 prot_P62090 -> Reduced ferredoxin + Oxidized plastocyanin  (chloroplast)
   Genes: ATN13_CG10210 and ATN13_CG10380 and AtCg00510 and AtCg00630 and AtCg01060 and ATN13_1G17290 and ATN13_1G37210 and ATN13_1G38170 and ATN13_1G50420 and ATN13_2G45890 and ATN13_3G25340 and ATN13_4G12960 and ATN13_4G19840 and ATN13_4G35940 and ATN13_5G62850

25. Mehler reaction, oxygen reduction from PSI, EC 1.97.1.12
   O2, oxygen + Reduced ferredoxin + 0.0101766 prot_G00091 + 0.00905254 prot_G00117 + 0.00779213 prot_G00187 + 0.0144818 prot_G00348 + 0.0110178 prot_G00487 + 0.00900086 prot_G00507 + 0.00904034 prot_G00722 + 0.01352 prot_G01011 + 0.0137037 prot_G01017 + 0.0110085 prot_G01315 + 0.0496691 prot_G01561 + 0.0500043 prot_G01614 + 0.00296727 prot_P56768 + 0.00359532 prot_P56769 + 0.00648722 prot_P62090 -> Oxidized ferredoxin + Superoxide  (chloroplast)
   Genes: ATN13_CG10210 and ATN13_CG10380 and AtCg00510 and AtCg00630 and AtCg01060 and ATN13_1G17290 and ATN13_1G37210 and ATN13_1G38170 and ATN13_1G50420 and ATN13_2G20140 and ATN13_2G45890 and ATN13_3G25340 and ATN13_4G12960 and ATN13_4G19840 and ATN13_5G62850

26. photosystem I, EC 1.97.1.12
   Oxidized ferredoxin + Photon + Reduced plastocyanin + 0.0101766 prot_G00091 + 0.00905254 prot_G00117 + 0.00779213 prot_G00187 + 0.0144818 prot_G00348 + 0.0110178 prot_G00487 + 0.00900086 prot_G00507 + 0.00904034 prot_G00722 + 0.01352 prot_G01011 + 0.0137037 prot_G01017 + 0.0110085 prot_G01315 + 0.0496691 prot_G01561 + 0.0500043 prot_G01614 + 0.00296727 prot_P56768 + 0.00359532 prot_P56769 + 0.00648722 prot_P62090 -> Reduced ferredoxin + Oxidized plastocyanin  (chloroplast)
   Genes: ATN13_CG10210 and ATN13_CG10380 and AtCg00510 and AtCg00630 and AtCg01060 and ATN13_1G17290 and ATN13_1G37210 and ATN13_1G38170 and ATN13_1G50420 and ATN13_2G20140 and ATN13_2G45890 and ATN13_3G25340 and ATN13_4G12960 and ATN13_4G19840 and ATN13_5G62850

27. Mehler reaction, oxygen reduction from PSI, EC 1.97.1.12
   O2, oxygen + Reduced ferredoxin + 0.0101766 prot_G00091 + 0.00905254 prot_G00117 + 0.00779213 prot_G00187 + 0.0144818 prot_G00348 + 0.0110178 prot_G00487 + 0.00900086 prot_G00507 + 0.00904034 prot_G00722 + 0.01352 prot_G01011 + 0.0137037 prot_G01017 + 0.0110085 prot_G01315 + 0.0496691 prot_G01590 + 0.0369064 prot_G01601 + 0.00296727 prot_P56768 + 0.00359532 prot_P56769 + 0.00648722 prot_P62090 -> Oxidized ferredoxin + Superoxide  (chloroplast)
   Genes: ATN13_CG10110 and ATN13_CG10370 and AtCg00510 and AtCg00630 and AtCg01060 and ATN13_1G17290 and ATN13_1G37210 and ATN13_1G38170 and ATN13_1G50420 and ATN13_2G20140 and ATN13_2G45890 and ATN13_3G25340 and ATN13_4G12960 and ATN13_4G19840 and ATN13_5G62850

28. photosystem I, EC 1.97.1.12
   Oxidized ferredoxin + Photon + Reduced plastocyanin + 0.0101766 prot_G00091 + 0.00905254 prot_G00117 + 0.00779213 prot_G00187 + 0.0144818 prot_G00348 + 0.0110178 prot_G00487 + 0.00900086 prot_G00507 + 0.00904034 prot_G00722 + 0.01352 prot_G01011 + 0.0137037 prot_G01017 + 0.0110085 prot_G01315 + 0.0496691 prot_G01590 + 0.0369064 prot_G01601 + 0.00296727 prot_P56768 + 0.00359532 prot_P56769 + 0.00648722 prot_P62090 -> Reduced ferredoxin + Oxidized plastocyanin  (chloroplast)
   Genes: ATN13_CG10110 and ATN13_CG10370 and AtCg00510 and AtCg00630 and AtCg01060 and ATN13_1G17290 and ATN13_1G37210 and ATN13_1G38170 and ATN13_1G50420 and ATN13_2G20140 and ATN13_2G45890 and ATN13_3G25340 and ATN13_4G12960 and ATN13_4G19840 and ATN13_5G62850

29. Mehler reaction, oxygen reduction from PSI, EC 1.97.1.12
   O2, oxygen + Reduced ferredoxin + 0.0101766 prot_G00091 + 0.00905254 prot_G00117 + 0.00779213 prot_G00187 + 0.0144818 prot_G00348 + 0.0110178 prot_G00487 + 0.00900086 prot_G00507 + 0.00904034 prot_G00722 + 0.01352 prot_G01011 + 0.0137037 prot_G01017 + 0.0110085 prot_G01315 + 0.0500043 prot_G01614 + 0.0496691 prot_G01636 + 0.00296727 prot_P56768 + 0.00359532 prot_P56769 + 0.00648722 prot_P62090 -> Oxidized ferredoxin + Superoxide  (chloroplast)
   Genes: ATN13_CG10100 and ATN13_CG10380 and AtCg00510 and AtCg00630 and AtCg01060 and ATN13_1G17290 and ATN13_1G37210 and ATN13_1G38170 and ATN13_1G50420 and ATN13_2G20140 and ATN13_2G45890 and ATN13_3G25340 and ATN13_4G12960 and ATN13_4G19840 and ATN13_5G62850

30. photosystem I, EC 1.97.1.12
   Oxidized ferredoxin + Photon + Reduced plastocyanin + 0.0101766 prot_G00091 + 0.00905254 prot_G00117 + 0.00779213 prot_G00187 + 0.0144818 prot_G00348 + 0.0110178 prot_G00487 + 0.00900086 prot_G00507 + 0.00904034 prot_G00722 + 0.01352 prot_G01011 + 0.0137037 prot_G01017 + 0.0110085 prot_G01315 + 0.0500043 prot_G01614 + 0.0496691 prot_G01636 + 0.00296727 prot_P56768 + 0.00359532 prot_P56769 + 0.00648722 prot_P62090 -> Reduced ferredoxin + Oxidized plastocyanin  (chloroplast)
   Genes: ATN13_CG10100 and ATN13_CG10380 and AtCg00510 and AtCg00630 and AtCg01060 and ATN13_1G17290 and ATN13_1G37210 and ATN13_1G38170 and ATN13_1G50420 and ATN13_2G20140 and ATN13_2G45890 and ATN13_3G25340 and ATN13_4G12960 and ATN13_4G19840 and ATN13_5G62850

31. Mehler reaction, oxygen reduction from PSI, EC 1.97.1.12
   O2, oxygen + Reduced ferredoxin + 0.0101766 prot_G00091 + 0.00905254 prot_G00117 + 0.00779213 prot_G00187 + 0.0144818 prot_G00348 + 0.0110178 prot_G00487 + 0.00900086 prot_G00507 + 0.00904034 prot_G00722 + 0.01352 prot_G01011 + 0.0137037 prot_G01017 + 0.0110085 prot_G01315 + 0.0496691 prot_G01561 + 0.0500043 prot_G01579 + 0.00296727 prot_P56768 + 0.00359532 prot_P56769 + 0.00648722 prot_P62090 -> Oxidized ferredoxin + Superoxide  (chloroplast)
   Genes: ATN13_CG10210 and ATN13_CG10220 and AtCg00510 and AtCg00630 and AtCg01060 and ATN13_1G17290 and ATN13_1G37210 and ATN13_1G38170 and ATN13_1G50420 and ATN13_2G20140 and ATN13_2G45890 and ATN13_3G25340 and ATN13_4G12960 and ATN13_4G19840 and ATN13_5G62850

32. photosystem I, EC 1.97.1.12
   Oxidized ferredoxin + Photon + Reduced plastocyanin + 0.0101766 prot_G00091 + 0.00905254 prot_G00117 + 0.00779213 prot_G00187 + 0.0144818 prot_G00348 + 0.0110178 prot_G00487 + 0.00900086 prot_G00507 + 0.00904034 prot_G00722 + 0.01352 prot_G01011 + 0.0137037 prot_G01017 + 0.0110085 prot_G01315 + 0.0496691 prot_G01561 + 0.0500043 prot_G01579 + 0.00296727 prot_P56768 + 0.00359532 prot_P56769 + 0.00648722 prot_P62090 -> Reduced ferredoxin + Oxidized plastocyanin  (chloroplast)
   Genes: ATN13_CG10210 and ATN13_CG10220 and AtCg00510 and AtCg00630 and AtCg01060 and ATN13_1G17290 and ATN13_1G37210 and ATN13_1G38170 and ATN13_1G50420 and ATN13_2G20140 and ATN13_2G45890 and ATN13_3G25340 and ATN13_4G12960 and ATN13_4G19840 and ATN13_5G62850

33. Mehler reaction, oxygen reduction from PSI, EC 1.97.1.12
   O2, oxygen + Reduced ferredoxin + 0.0101766 prot_G00091 + 0.00905254 prot_G00117 + 0.00779213 prot_G00187 + 0.0144818 prot_G00348 + 0.0110178 prot_G00487 + 0.00900086 prot_G00507 + 0.00904034 prot_G00722 + 0.01352 prot_G01011 + 0.0137037 prot_G01017 + 0.0110085 prot_G01315 + 0.0496691 prot_G01561 + 0.0369064 prot_G01601 + 0.00296727 prot_P56768 + 0.00359532 prot_P56769 + 0.00648722 prot_P62090 -> Oxidized ferredoxin + Superoxide  (chloroplast)
   Genes: ATN13_CG10110 and ATN13_CG10210 and AtCg00510 and AtCg00630 and AtCg01060 and ATN13_1G17290 and ATN13_1G37210 and ATN13_1G38170 and ATN13_1G50420 and ATN13_2G20140 and ATN13_2G45890 and ATN13_3G25340 and ATN13_4G12960 and ATN13_4G19840 and ATN13_5G62850

34. photosystem I, EC 1.97.1.12
   Oxidized ferredoxin + Photon + Reduced plastocyanin + 0.0101766 prot_G00091 + 0.00905254 prot_G00117 + 0.00779213 prot_G00187 + 0.0144818 prot_G00348 + 0.0110178 prot_G00487 + 0.00900086 prot_G00507 + 0.00904034 prot_G00722 + 0.01352 prot_G01011 + 0.0137037 prot_G01017 + 0.0110085 prot_G01315 + 0.0496691 prot_G01561 + 0.0369064 prot_G01601 + 0.00296727 prot_P56768 + 0.00359532 prot_P56769 + 0.00648722 prot_P62090 -> Reduced ferredoxin + Oxidized plastocyanin  (chloroplast)
   Genes: ATN13_CG10110 and ATN13_CG10210 and AtCg00510 and AtCg00630 and AtCg01060 and ATN13_1G17290 and ATN13_1G37210 and ATN13_1G38170 and ATN13_1G50420 and ATN13_2G20140 and ATN13_2G45890 and ATN13_3G25340 and ATN13_4G12960 and ATN13_4G19840 and ATN13_5G62850

35. Mehler reaction, oxygen reduction from PSI, EC 1.97.1.12
   O2, oxygen + Reduced ferredoxin + 0.0101766 prot_G00091 + 0.00905254 prot_G00117 + 0.00779213 prot_G00187 + 0.0144818 prot_G00348 + 0.0110178 prot_G00487 + 0.00900086 prot_G00507 + 0.00904034 prot_G00722 + 0.01352 prot_G01011 + 0.0137037 prot_G01017 + 0.0110085 prot_G01315 + 0.0500043 prot_G01579 + 0.0496691 prot_G01636 + 0.00296727 prot_P56768 + 0.00359532 prot_P56769 + 0.00648722 prot_P62090 -> Oxidized ferredoxin + Superoxide  (chloroplast)
   Genes: ATN13_CG10100 and ATN13_CG10220 and AtCg00510 and AtCg00630 and AtCg01060 and ATN13_1G17290 and ATN13_1G37210 and ATN13_1G38170 and ATN13_1G50420 and ATN13_2G20140 and ATN13_2G45890 and ATN13_3G25340 and ATN13_4G12960 and ATN13_4G19840 and ATN13_5G62850

36. photosystem I, EC 1.97.1.12
   Oxidized ferredoxin + Photon + Reduced plastocyanin + 0.0101766 prot_G00091 + 0.00905254 prot_G00117 + 0.00779213 prot_G00187 + 0.0144818 prot_G00348 + 0.0110178 prot_G00487 + 0.00900086 prot_G00507 + 0.00904034 prot_G00722 + 0.01352 prot_G01011 + 0.0137037 prot_G01017 + 0.0110085 prot_G01315 + 0.0500043 prot_G01579 + 0.0496691 prot_G01636 + 0.00296727 prot_P56768 + 0.00359532 prot_P56769 + 0.00648722 prot_P62090 -> Reduced ferredoxin + Oxidized plastocyanin  (chloroplast)
   Genes: ATN13_CG10100 and ATN13_CG10220 and AtCg00510 and AtCg00630 and AtCg01060 and ATN13_1G17290 and ATN13_1G37210 and ATN13_1G38170 and ATN13_1G50420 and ATN13_2G20140 and ATN13_2G45890 and ATN13_3G25340 and ATN13_4G12960 and ATN13_4G19840 and ATN13_5G62850

37. Mehler reaction, oxygen reduction from PSI, EC 1.97.1.12
   O2, oxygen + Reduced ferredoxin + 0.0101766 prot_G00091 + 0.00905254 prot_G00117 + 0.00779213 prot_G00187 + 0.0144818 prot_G00348 + 0.0110178 prot_G00487 + 0.00900086 prot_G00507 + 0.00904034 prot_G00722 + 0.01352 prot_G01011 + 0.0137037 prot_G01017 + 0.0110085 prot_G01315 + 0.0369064 prot_G01601 + 0.0496691 prot_G01636 + 0.00296727 prot_P56768 + 0.00359532 prot_P56769 + 0.00648722 prot_P62090 -> Oxidized ferredoxin + Superoxide  (chloroplast)
   Genes: ATN13_CG10100 and ATN13_CG10110 and AtCg00510 and AtCg00630 and AtCg01060 and ATN13_1G17290 and ATN13_1G37210 and ATN13_1G38170 and ATN13_1G50420 and ATN13_2G20140 and ATN13_2G45890 and ATN13_3G25340 and ATN13_4G12960 and ATN13_4G19840 and ATN13_5G62850

38. photosystem I, EC 1.97.1.12
   Oxidized ferredoxin + Photon + Reduced plastocyanin + 0.0101766 prot_G00091 + 0.00905254 prot_G00117 + 0.00779213 prot_G00187 + 0.0144818 prot_G00348 + 0.0110178 prot_G00487 + 0.00900086 prot_G00507 + 0.00904034 prot_G00722 + 0.01352 prot_G01011 + 0.0137037 prot_G01017 + 0.0110085 prot_G01315 + 0.0369064 prot_G01601 + 0.0496691 prot_G01636 + 0.00296727 prot_P56768 + 0.00359532 prot_P56769 + 0.00648722 prot_P62090 -> Reduced ferredoxin + Oxidized plastocyanin  (chloroplast)
   Genes: ATN13_CG10100 and ATN13_CG10110 and AtCg00510 and AtCg00630 and AtCg01060 and ATN13_1G17290 and ATN13_1G37210 and ATN13_1G38170 and ATN13_1G50420 and ATN13_2G20140 and ATN13_2G45890 and ATN13_3G25340 and ATN13_4G12960 and ATN13_4G19840 and ATN13_5G62850

39. Mehler reaction, oxygen reduction from PSI, EC 1.97.1.12
   O2, oxygen + Reduced ferredoxin + 0.0101766 prot_G00091 + 0.00905254 prot_G00117 + 0.00779213 prot_G00187 + 0.0144818 prot_G00348 + 0.0133628 prot_G00359 + 0.0110178 prot_G00487 + 0.00904034 prot_G00722 + 0.0137037 prot_G01017 + 0.00888745 prot_G01075 + 0.0110085 prot_G01315 + 0.0496691 prot_G01590 + 0.0500043 prot_G01614 + 0.00296727 prot_P56768 + 0.00359532 prot_P56769 + 0.00648722 prot_P62090 -> Oxidized ferredoxin + Superoxide  (chloroplast)
   Genes: ATN13_CG10370 and ATN13_CG10380 and AtCg00510 and AtCg00630 and AtCg01060 and ATN13_1G12110 and ATN13_1G17290 and ATN13_1G37210 and ATN13_1G38170 and ATN13_1G50420 and ATN13_2G45890 and ATN13_3G25340 and ATN13_4G19840 and ATN13_4G35940 and ATN13_5G62850

40. photosystem I, EC 1.97.1.12
   Oxidized ferredoxin + Photon + Reduced plastocyanin + 0.0101766 prot_G00091 + 0.00905254 prot_G00117 + 0.00779213 prot_G00187 + 0.0144818 prot_G00348 + 0.0133628 prot_G00359 + 0.0110178 prot_G00487 + 0.00904034 prot_G00722 + 0.0137037 prot_G01017 + 0.00888745 prot_G01075 + 0.0110085 prot_G01315 + 0.0496691 prot_G01590 + 0.0500043 prot_G01614 + 0.00296727 prot_P56768 + 0.00359532 prot_P56769 + 0.00648722 prot_P62090 -> Reduced ferredoxin + Oxidized plastocyanin  (chloroplast)
   Genes: ATN13_CG10370 and ATN13_CG10380 and AtCg00510 and AtCg00630 and AtCg01060 and ATN13_1G12110 and ATN13_1G17290 and ATN13_1G37210 and ATN13_1G38170 and ATN13_1G50420 and ATN13_2G45890 and ATN13_3G25340 and ATN13_4G19840 and ATN13_4G35940 and ATN13_5G62850

41. Mehler reaction, oxygen reduction from PSI, EC 1.97.1.12
   O2, oxygen + Reduced ferredoxin + 0.0101766 prot_G00091 + 0.00905254 prot_G00117 + 0.00779213 prot_G00187 + 0.0144818 prot_G00348 + 0.0133628 prot_G00359 + 0.0110178 prot_G00487 + 0.00904034 prot_G00722 + 0.0137037 prot_G01017 + 0.00888745 prot_G01075 + 0.0110085 prot_G01315 + 0.0500043 prot_G01579 + 0.0496691 prot_G01590 + 0.00296727 prot_P56768 + 0.00359532 prot_P56769 + 0.00648722 prot_P62090 -> Oxidized ferredoxin + Superoxide  (chloroplast)
   Genes: ATN13_CG10220 and ATN13_CG10370 and AtCg00510 and AtCg00630 and AtCg01060 and ATN13_1G12110 and ATN13_1G17290 and ATN13_1G37210 and ATN13_1G38170 and ATN13_1G50420 and ATN13_2G45890 and ATN13_3G25340 and ATN13_4G19840 and ATN13_4G35940 and ATN13_5G62850

42. photosystem I, EC 1.97.1.12
   Oxidized ferredoxin + Photon + Reduced plastocyanin + 0.0101766 prot_G00091 + 0.00905254 prot_G00117 + 0.00779213 prot_G00187 + 0.0144818 prot_G00348 + 0.0133628 prot_G00359 + 0.0110178 prot_G00487 + 0.00904034 prot_G00722 + 0.0137037 prot_G01017 + 0.00888745 prot_G01075 + 0.0110085 prot_G01315 + 0.0500043 prot_G01579 + 0.0496691 prot_G01590 + 0.00296727 prot_P56768 + 0.00359532 prot_P56769 + 0.00648722 prot_P62090 -> Reduced ferredoxin + Oxidized plastocyanin  (chloroplast)
   Genes: ATN13_CG10220 and ATN13_CG10370 and AtCg00510 and AtCg00630 and AtCg01060 and ATN13_1G12110 and ATN13_1G17290 and ATN13_1G37210 and ATN13_1G38170 and ATN13_1G50420 and ATN13_2G45890 and ATN13_3G25340 and ATN13_4G19840 and ATN13_4G35940 and ATN13_5G62850

43. Mehler reaction, oxygen reduction from PSI, EC 1.97.1.12
   O2, oxygen + Reduced ferredoxin + 0.0101766 prot_G00091 + 0.00905254 prot_G00117 + 0.00779213 prot_G00187 + 0.0144818 prot_G00348 + 0.0133628 prot_G00359 + 0.0110178 prot_G00487 + 0.00904034 prot_G00722 + 0.0137037 prot_G01017 + 0.00888745 prot_G01075 + 0.0110085 prot_G01315 + 0.0496691 prot_G01561 + 0.0500043 prot_G01614 + 0.00296727 prot_P56768 + 0.00359532 prot_P56769 + 0.00648722 prot_P62090 -> Oxidized ferredoxin + Superoxide  (chloroplast)
   Genes: ATN13_CG10210 and ATN13_CG10380 and AtCg00510 and AtCg00630 and AtCg01060 and ATN13_1G12110 and ATN13_1G17290 and ATN13_1G37210 and ATN13_1G38170 and ATN13_1G50420 and ATN13_2G45890 and ATN13_3G25340 and ATN13_4G19840 and ATN13_4G35940 and ATN13_5G62850

44. photosystem I, EC 1.97.1.12
   Oxidized ferredoxin + Photon + Reduced plastocyanin + 0.0101766 prot_G00091 + 0.00905254 prot_G00117 + 0.00779213 prot_G00187 + 0.0144818 prot_G00348 + 0.0133628 prot_G00359 + 0.0110178 prot_G00487 + 0.00904034 prot_G00722 + 0.0137037 prot_G01017 + 0.00888745 prot_G01075 + 0.0110085 prot_G01315 + 0.0496691 prot_G01561 + 0.0500043 prot_G01614 + 0.00296727 prot_P56768 + 0.00359532 prot_P56769 + 0.00648722 prot_P62090 -> Reduced ferredoxin + Oxidized plastocyanin  (chloroplast)
   Genes: ATN13_CG10210 and ATN13_CG10380 and AtCg00510 and AtCg00630 and AtCg01060 and ATN13_1G12110 and ATN13_1G17290 and ATN13_1G37210 and ATN13_1G38170 and ATN13_1G50420 and ATN13_2G45890 and ATN13_3G25340 and ATN13_4G19840 and ATN13_4G35940 and ATN13_5G62850

45. Mehler reaction, oxygen reduction from PSI, EC 1.97.1.12
   O2, oxygen + Reduced ferredoxin + 0.0101766 prot_G00091 + 0.00905254 prot_G00117 + 0.00779213 prot_G00187 + 0.0144818 prot_G00348 + 0.0110178 prot_G00487 + 0.00904034 prot_G00722 + 0.01352 prot_G01011 + 0.0137037 prot_G01017 + 0.00888745 prot_G01075 + 0.0110085 prot_G01315 + 0.0496691 prot_G01590 + 0.0369064 prot_G01601 + 0.00296727 prot_P56768 + 0.00359532 prot_P56769 + 0.00648722 prot_P62090 -> Oxidized ferredoxin + Superoxide  (chloroplast)
   Genes: ATN13_CG10110 and ATN13_CG10370 and AtCg00510 and AtCg00630 and AtCg01060 and ATN13_1G17290 and ATN13_1G37210 and ATN13_1G38170 and ATN13_1G50420 and ATN13_2G45890 and ATN13_3G25340 and ATN13_4G12960 and ATN13_4G19840 and ATN13_4G35940 and ATN13_5G62850

46. photosystem I, EC 1.97.1.12
   Oxidized ferredoxin + Photon + Reduced plastocyanin + 0.0101766 prot_G00091 + 0.00905254 prot_G00117 + 0.00779213 prot_G00187 + 0.0144818 prot_G00348 + 0.0110178 prot_G00487 + 0.00904034 prot_G00722 + 0.01352 prot_G01011 + 0.0137037 prot_G01017 + 0.00888745 prot_G01075 + 0.0110085 prot_G01315 + 0.0496691 prot_G01590 + 0.0369064 prot_G01601 + 0.00296727 prot_P56768 + 0.00359532 prot_P56769 + 0.00648722 prot_P62090 -> Reduced ferredoxin + Oxidized plastocyanin  (chloroplast)
   Genes: ATN13_CG10110 and ATN13_CG10370 and AtCg00510 and AtCg00630 and AtCg01060 and ATN13_1G17290 and ATN13_1G37210 and ATN13_1G38170 and ATN13_1G50420 and ATN13_2G45890 and ATN13_3G25340 and ATN13_4G12960 and ATN13_4G19840 and ATN13_4G35940 and ATN13_5G62850

47. Mehler reaction, oxygen reduction from PSI, EC 1.97.1.12
   O2, oxygen + Reduced ferredoxin + 0.0101766 prot_G00091 + 0.00905254 prot_G00117 + 0.00779213 prot_G00187 + 0.0144818 prot_G00348 + 0.0133628 prot_G00359 + 0.0110178 prot_G00487 + 0.00904034 prot_G00722 + 0.0137037 prot_G01017 + 0.00888745 prot_G01075 + 0.0110085 prot_G01315 + 0.0496691 prot_G01590 + 0.0369064 prot_G01601 + 0.00296727 prot_P56768 + 0.00359532 prot_P56769 + 0.00648722 prot_P62090 -> Oxidized ferredoxin + Superoxide  (chloroplast)
   Genes: ATN13_CG10110 and ATN13_CG10370 and AtCg00510 and AtCg00630 and AtCg01060 and ATN13_1G12110 and ATN13_1G17290 and ATN13_1G37210 and ATN13_1G38170 and ATN13_1G50420 and ATN13_2G45890 and ATN13_3G25340 and ATN13_4G19840 and ATN13_4G35940 and ATN13_5G62850